bin10.mdl (vicru93/Community-scale-metabolic-modelling-in-AD): Reactions with no subsystem
Organism: an organism or community that the file does not name
97 reactions and 246 genes.

- 24 CDPglycerol + Diglucosyl-1,2 diisohexadecanoylglycerol <-> 24 CMP + 24 H+ + Isohexadecanoyllipoteichoic acid (n=24), linked, unsubstituted in the cytosol. isohexadecanoyl-lipoteichoic acid synthesis (n=24), linked, unsubstituted (EC 2.7.8.12), encoded by g_Roseburia_Cs_.CDS.1998_mRNA and g_Roseburia_Cs_.CDS.1998.
- CoA + Myristoyl-ACP <-> Myristoyl-CoA + ACP in the cytosol. [Acyl-carrier-protein] acetyltransferase, encoded by g_Roseburia_Cs_.CDS.1447 and g_Roseburia_Cs_.CDS.1447_mRNA.
- 0.0185166 DNA + 0.520917 Protein + 0.0580167 mRNA + 0.00665309 CoA + 0.00665309 ACP + 0.00665309 NAD + 0.00665309 NADP + 0.00665309 K+ + 0.00665309 Mg + 0.00665309 fe3 + 0.00665309 Ca2+ + 0.00665309 Cl- + 0.00665309 Co2+ + 0.00665309 Cu2+ + 0.00665309 FAD + 0.00665309 Fe2+ + 0.00665309 Mn2+ + 0.00665309 Sulfate + 0.00665309 Zn2+ + 0.00665309 Pyridoxal phosphate + 0.00665309 Riboflavin + 0.00665309 S-Adenosyl-L-methionine + 0.00665309 10-Formyltetrahydrofolate + 0.00665309 Tetrahydrofolate + 0.00665309 5-Methyltetrahydrofolate + 0.00665309 GSH + 0.00665309 Heme + 0.00665309 Siroheme + 0.00665309 Spermidine + 0.00665309 Putrescine + 0.00665309 TPP + 0.00665309 Ubiquinone-8 + 0.00665309 2-Demethylmenaquinone 8 + 0.00665309 Menaquinone 8 + 0.00665309 Calomide + 0.00665309 BIOT + 0.00665309 FMN + 0.00665309 UDP-N-acetylglucosamine + 0.0225795 Stearoylcardiolipin (B. subtilis) + 0.0225795 Phosphatidylglycerol dioctadecanoyl + 0.0225795 phosphatidylethanolamine dioctadecanoyl + 0.00300115 Stearoyllipoteichoic acid (n=24), linked, unsubstituted + 0.00300115 Stearoyllipoteichoic acid (n=24), linked, glucose substituted + 0.00300115 Stearoyllipoteichoic acid (n=24), linked, N-acetyl-D-glucosamine + 0.00300115 Stearoyllipoteichoic acid (n=24), linked, D-alanine substituted + 0.00300115 glycerol teichoic acid (n=45), linked, unsubstituted + 0.00300115 glycerol teichoic acid (n=45), linked, D-ala substituted + 0.00300115 glycerol teichoic acid (n=45), linked, glucose substituted + 0.00300115 tcam + 0.00300115 Bactoprenyl diphosphate + 0.00300115 Peptidoglycan polymer (n subunits) + 40 ATP + 40 H2O -> 0.00665309 apo-ACP + 39.9933 Phosphate + 0.00665309 Dimethylbenzimidazole + 0.00665309 Cobinamide + 0.0120046 Peptidoglycan polymer (n-1 subunits) + 40 ADP + 40 H+ + Biomass in the cytosol. GramNegativeBiomass, no gene assigned.
- Prenol-45n teichoic acid-glucose substituted + Peptidoglycan polymer (n-1 subunits) <-> H+ + Undecaprenylphosphate + glycerol teichoic acid (n=45), linked, glucose substituted in the cytosol. Teichoic acid (glucose substituted) export (EC 3.6.3.40), encoded by g_Roseburia_Cs_.CDS.527_mRNA and g_Roseburia_Cs_.CDS.2169 and g_Roseburia_Cs_.CDS.2168 and g_Roseburia_Cs_.CDS.527 and g_Roseburia_Cs_.CDS.2168_mRNA and g_Roseburia_Cs_.CDS.948_mRNA and g_Roseburia_Cs_.CDS.2169_mRNA and g_Roseburia_Cs_.CDS.948.
- Prenol-45n teichoic acid + Peptidoglycan polymer (n-1 subunits) <-> H+ + Undecaprenylphosphate + glycerol teichoic acid (n=45), linked, unsubstituted in the cytosol. Teichoic acid (unsubstituted) export (EC 3.6.3.40), encoded by g_Roseburia_Cs_.CDS.527_mRNA and g_Roseburia_Cs_.CDS.2169 and g_Roseburia_Cs_.CDS.2168 and g_Roseburia_Cs_.CDS.527 and g_Roseburia_Cs_.CDS.2168_mRNA and g_Roseburia_Cs_.CDS.948_mRNA and g_Roseburia_Cs_.CDS.2169_mRNA and g_Roseburia_Cs_.CDS.948.
- Prenol-45n teichoic acid-alanine substituted + Peptidoglycan polymer (n-1 subunits) <-> H+ + Undecaprenylphosphate + glycerol teichoic acid (n=45), linked, D-ala substituted in the cytosol. Teichoic acid (D-alanine substituted) export (EC 3.6.3.40), encoded by g_Roseburia_Cs_.CDS.527_mRNA and g_Roseburia_Cs_.CDS.2169 and g_Roseburia_Cs_.CDS.2168 and g_Roseburia_Cs_.CDS.527 and g_Roseburia_Cs_.CDS.2168_mRNA and g_Roseburia_Cs_.CDS.948_mRNA and g_Roseburia_Cs_.CDS.2169_mRNA and g_Roseburia_Cs_.CDS.948.
- Undecaprenyl-diphospho-N-acetylmuramoyl--N-acetylglucosamine-L-ala-D-glu-meso-2-6-diaminopimeloyl-D-ala-D-ala + Peptidoglycan polymer (n-1 subunits) -> Bactoprenyl diphosphate + Peptidoglycan polymer (n subunits) in the cytosol. Peptidoglycan subunit synthesis, no gene assigned.
- CTP + 1,2-diisohexadecanoyl-sn-glycerol 3-phosphate -> PPi + H+ + CDP-1,2-diisohexadecanoylglycerol in the cytosol. isohexadecanoyl-phosphatidate cytidylyltransferase (EC 2.7.7.41), encoded by g_Roseburia_Cs_.CDS.125 and g_Roseburia_Cs_.CDS.125_mRNA.
- L-Serine + CDP-1,2-diisohexadecanoylglycerol -> CMP + 2 H+ + Diisohexadecanoylphosphatidylserine in the cytosol. isohexadecanoyl-CDPdiacylglycerol-serine O-phosphatidyltransferase (EC 2.7.8.8), encoded by g_Roseburia_Cs_.CDS.1988 and g_Roseburia_Cs_.CDS.1988_mRNA.
- 2 H+ + Diisohexadecanoylphosphatidylserine -> CO2 + Diisohexadecanoylphosphatidylethanolamine in the cytosol. isohexadecanoyl-phosphatidylserine decarboxylase (EC 4.1.1.65), encoded by g_Roseburia_Cs_.CDS.1989 and g_Roseburia_Cs_.CDS.1989_mRNA.
- Glycerol-3-phosphate + CDP-1,2-diisohexadecanoylglycerol <-> CMP + Diisohexadecanoylphosphatidylglycerophosphate in the cytosol. isohexadecanoyl-CDPdiacylglycerol:sn-glycerol-3-phosphate 3-phosphatidyltransferase (EC 2.7.8.5), encoded by g_Roseburia_Cs_.CDS.1958_mRNA and g_Roseburia_Cs_.CDS.1958.
- H2O + Gly-Phe <-> Glycine + L-Phenylalanine in the cytosol. Gly-Phe aminopeptidase (EC 3.4.11.2), encoded by g_Roseburia_Cs_.CDS.1352_mRNA and g_Roseburia_Cs_.CDS.401 and g_Roseburia_Cs_.CDS.1352 and g_Roseburia_Cs_.CDS.401_mRNA.
- H2O + L-alanylglycine <-> Glycine + L-Alanine in the cytosol. aminopeptidase (EC 3.4.13.18), encoded by g_Roseburia_Cs_.CDS.1352_mRNA and g_Roseburia_Cs_.CDS.401 and g_Roseburia_Cs_.CDS.1352 and g_Roseburia_Cs_.CDS.401_mRNA.
- H2O + Gly-Tyr <-> Glycine + L-Tyrosine in the cytosol. Gly-Try aminopeptidase (EC 3.4.11.2), encoded by g_Roseburia_Cs_.CDS.1352_mRNA and g_Roseburia_Cs_.CDS.401 and g_Roseburia_Cs_.CDS.1352 and g_Roseburia_Cs_.CDS.401_mRNA.
- H2O + Gly-Gln <-> Glycine + L-Glutamine in the cytosol. aminopeptidase (EC 3.4.13.18), encoded by g_Roseburia_Cs_.CDS.1352_mRNA and g_Roseburia_Cs_.CDS.401 and g_Roseburia_Cs_.CDS.1352 and g_Roseburia_Cs_.CDS.401_mRNA.
- H2O + Gly-Cys <-> Glycine + L-Cysteine in the cytosol. Gly-Cys aminopeptidase (EC 3.4.11.2), encoded by g_Roseburia_Cs_.CDS.1352_mRNA and g_Roseburia_Cs_.CDS.401 and g_Roseburia_Cs_.CDS.1352 and g_Roseburia_Cs_.CDS.401_mRNA.
- 0.493258 L-Glutamate + 27.0994 H2O + 34.842 ATP + 0.773571 Glycine + 0.505647 L-Alanine + 0.611733 L-Lysine + 0.280313 L-Aspartate + 0.365491 L-Arginine + 0.493258 L-Glutamine + 0.409629 L-Serine + 0.214494 L-Methionine + 0.102988 L-Tryptophan + 0.332968 L-Phenylalanine + 0.209848 L-Tyrosine + 0.107634 L-Cysteine + 0.656645 L-Leucine + 0.154869 L-Histidine + 0.304318 L-Proline + 0.280313 L-Asparagine + 0.581533 L-Valine + 0.353101 L-Threonine + 0.511068 L-Isoleucine -> Protein + 34.842 ADP + 34.842 Phosphate + 34.842 H+ in the cytosol. Protein synthesis (B. subtilis), encoded by g_Roseburia_Cs_.CDS.1821 and g_Roseburia_Cs_.CDS.744_mRNA and g_Roseburia_Cs_.CDS.2824 and g_Roseburia_Cs_.CDS.394_mRNA and g_Roseburia_Cs_.CDS.394 and g_Roseburia_Cs_.CDS.55 and g_Roseburia_Cs_.CDS.398 and g_Roseburia_Cs_.CDS.1371_mRNA and g_Roseburia_Cs_.CDS.398_mRNA and g_Roseburia_Cs_.CDS.1370_mRNA and g_Roseburia_Cs_.CDS.206_mRNA and g_Roseburia_Cs_.CDS.1714_mRNA and g_Roseburia_Cs_.CDS.2735 and g_Roseburia_Cs_.CDS.539 and g_Roseburia_Cs_.CDS.404 and g_Roseburia_Cs_.CDS.1368_mRNA and g_Roseburia_Cs_.CDS.193 and g_Roseburia_Cs_.CDS.2763 and g_Roseburia_Cs_.CDS.1713_mRNA and g_Roseburia_Cs_.CDS.612 and g_Roseburia_Cs_.CDS.421 and g_Roseburia_Cs_.CDS.558 and g_Roseburia_Cs_.CDS.1083 and g_Roseburia_Cs_.CDS.132 and g_Roseburia_Cs_.CDS.1609 and g_Roseburia_Cs_.CDS.190_mRNA and g_Roseburia_Cs_.CDS.397_mRNA and g_Roseburia_Cs_.CDS.1089 and g_Roseburia_Cs_.CDS.2628 and g_Roseburia_Cs_.CDS.2095_mRNA and g_Roseburia_Cs_.CDS.393 and g_Roseburia_Cs_.CDS.476 and g_Roseburia_Cs_.CDS.1581 and g_Roseburia_Cs_.CDS.944 and g_Roseburia_Cs_.CDS.208_mRNA and g_Roseburia_Cs_.CDS.190 and g_Roseburia_Cs_.CDS.819 and g_Roseburia_Cs_.CDS.2601_mRNA and g_Roseburia_Cs_.CDS.395 and g_Roseburia_Cs_.CDS.1713 and g_Roseburia_Cs_.CDS.1280 and g_Roseburia_Cs_.CDS.1281 and g_Roseburia_Cs_.CDS.1714 and g_Roseburia_Cs_.CDS.1083_mRNA and g_Roseburia_Cs_.CDS.1369_mRNA and g_Roseburia_Cs_.CDS.539_mRNA and g_Roseburia_Cs_.CDS.737_mRNA and g_Roseburia_Cs_.CDS.1581_mRNA and g_Roseburia_Cs_.CDS.395_mRNA and g_Roseburia_Cs_.CDS.1368 and g_Roseburia_Cs_.CDS.2659_mRNA and g_Roseburia_Cs_.CDS.193_mRNA and g_Roseburia_Cs_.CDS.192_mRNA and g_Roseburia_Cs_.CDS.191 and g_Roseburia_Cs_.CDS.191_mRNA and g_Roseburia_Cs_.CDS.1804_mRNA and g_Roseburia_Cs_.CDS.476_mRNA and g_Roseburia_Cs_.CDS.944_mRNA and g_Roseburia_Cs_.CDS.1089_mRNA and g_Roseburia_Cs_.CDS.612_mRNA and g_Roseburia_Cs_.CDS.585 and g_Roseburia_Cs_.CDS.2385_mRNA and g_Roseburia_Cs_.CDS.1582_mRNA and g_Roseburia_Cs_.CDS.1370 and g_Roseburia_Cs_.CDS.737 and g_Roseburia_Cs_.CDS.133_mRNA and g_Roseburia_Cs_.CDS.760_mRNA and g_Roseburia_Cs_.CDS.192 and g_Roseburia_Cs_.CDS.2601 and g_Roseburia_Cs_.CDS.2658_mRNA and g_Roseburia_Cs_.CDS.1390 and g_Roseburia_Cs_.CDS.1372 and g_Roseburia_Cs_.CDS.132_mRNA and g_Roseburia_Cs_.CDS.1449 and g_Roseburia_Cs_.CDS.1678 and g_Roseburia_Cs_.CDS.1369 and g_Roseburia_Cs_.CDS.2659 and g_Roseburia_Cs_.CDS.187 and g_Roseburia_Cs_.CDS.2658 and g_Roseburia_Cs_.CDS.1390_mRNA and g_Roseburia_Cs_.CDS.2905 and g_Roseburia_Cs_.CDS.1449_mRNA and g_Roseburia_Cs_.CDS.55_mRNA and g_Roseburia_Cs_.CDS.2762 and g_Roseburia_Cs_.CDS.1803 and g_Roseburia_Cs_.CDS.2905_mRNA and g_Roseburia_Cs_.CDS.760 and g_Roseburia_Cs_.CDS.1372_mRNA and g_Roseburia_Cs_.CDS.585_mRNA and g_Roseburia_Cs_.CDS.208 and g_Roseburia_Cs_.CDS.2385 and g_Roseburia_Cs_.CDS.393_mRNA and g_Roseburia_Cs_.CDS.396 and g_Roseburia_Cs_.CDS.558_mRNA and g_Roseburia_Cs_.CDS.1216_mRNA and g_Roseburia_Cs_.CDS.1216 and g_Roseburia_Cs_.CDS.2407 and g_Roseburia_Cs_.CDS.421_mRNA and g_Roseburia_Cs_.CDS.2407_mRNA and g_Roseburia_Cs_.CDS.133 and g_Roseburia_Cs_.CDS.396_mRNA and g_Roseburia_Cs_.CDS.1609_mRNA and g_Roseburia_Cs_.CDS.1803_mRNA and g_Roseburia_Cs_.CDS.206 and g_Roseburia_Cs_.CDS.1371 and g_Roseburia_Cs_.CDS.1279 and g_Roseburia_Cs_.CDS.1582 and g_Roseburia_Cs_.CDS.2095 and g_Roseburia_Cs_.CDS.1678_mRNA and g_Roseburia_Cs_.CDS.819_mRNA and g_Roseburia_Cs_.CDS.1804 and g_Roseburia_Cs_.CDS.397 and g_Roseburia_Cs_.CDS.2824_mRNA and g_Roseburia_Cs_.CDS.744.
- H2O + Gly-Leu <-> Glycine + L-Leucine in the cytosol. Gly-Leu aminopeptidase (EC 3.4.11.2), encoded by g_Roseburia_Cs_.CDS.1352_mRNA and g_Roseburia_Cs_.CDS.401 and g_Roseburia_Cs_.CDS.1352 and g_Roseburia_Cs_.CDS.401_mRNA.
- H2O + Gly-Met <-> Glycine + L-Methionine in the cytosol. aminopeptidase (EC 3.4.13.18), encoded by g_Roseburia_Cs_.CDS.1352_mRNA and g_Roseburia_Cs_.CDS.401 and g_Roseburia_Cs_.CDS.1352 and g_Roseburia_Cs_.CDS.401_mRNA.
- H2O + gly-asn-L <-> Glycine + L-Asparagine in the cytosol. methionyl aminopeptidase, encoded by g_Roseburia_Cs_.CDS.1352_mRNA and g_Roseburia_Cs_.CDS.401 and g_Roseburia_Cs_.CDS.1352 and g_Roseburia_Cs_.CDS.401_mRNA.
- H2O + H+ + met-L-ala-L <-> L-Alanine + L-Methionine in the cytosol. methionyl aminopeptidase, encoded by g_Roseburia_Cs_.CDS.1352_mRNA and g_Roseburia_Cs_.CDS.401 and g_Roseburia_Cs_.CDS.1352 and g_Roseburia_Cs_.CDS.401_mRNA.
- H2O + ala-L-Thr-L <-> L-Alanine + L-Threonine in the cytosol. methionyl aminopeptidase, encoded by g_Roseburia_Cs_.CDS.1352_mRNA and g_Roseburia_Cs_.CDS.401 and g_Roseburia_Cs_.CDS.1352 and g_Roseburia_Cs_.CDS.401_mRNA.
- H2O + ala-L-glu-L <-> L-Glutamate + L-Alanine in the cytosol. methionyl aminopeptidase, encoded by g_Roseburia_Cs_.CDS.1352_mRNA and g_Roseburia_Cs_.CDS.401 and g_Roseburia_Cs_.CDS.1352 and g_Roseburia_Cs_.CDS.401_mRNA.
- ATP + L-Glutamate + 10-Formyltetrahydrofolate -> ADP + Phosphate + H+ + 10-Formyl-THF-L-glutamate in the cytosol. 10-Formyltetrahydrofolate:L-glutamate ligase (ADP-forming) (EC 6.3.2.17, 6.3.2.12), encoded by g_Roseburia_Cs_.CDS.452.
- H2O + ala-L-asp-L <-> L-Alanine + L-Aspartate in the cytosol. aminopeptidase (EC 3.4.13.18), encoded by g_Roseburia_Cs_.CDS.1352_mRNA and g_Roseburia_Cs_.CDS.401 and g_Roseburia_Cs_.CDS.1352 and g_Roseburia_Cs_.CDS.401_mRNA.
- H2O + Ala-His <-> L-Alanine + L-Histidine in the cytosol. aminopeptidase (EC 3.4.13.18), encoded by g_Roseburia_Cs_.CDS.1352_mRNA and g_Roseburia_Cs_.CDS.401 and g_Roseburia_Cs_.CDS.1352 and g_Roseburia_Cs_.CDS.401_mRNA.
- NAD + TTP -> NADP + H+ + dTDP in the cytosol. NAD kinase (dTTP) (EC 2.7.1.23), encoded by g_Roseburia_Cs_.CDS.2839 and g_Roseburia_Cs_.CDS.2839_mRNA and g_Roseburia_Cs_.CDS.92 and g_Roseburia_Cs_.CDS.92_mRNA.
- H2O + gly-pro-L -> Glycine + L-Proline in the cytosol. methionyl aminopeptidase, encoded by g_Roseburia_Cs_.CDS.1352_mRNA and g_Roseburia_Cs_.CDS.401 and g_Roseburia_Cs_.CDS.1352 and g_Roseburia_Cs_.CDS.401_mRNA.
- CTP + 1,2-diisotetradecanoyl-sn-glycerol 3-phosphate -> PPi + H+ + CDP-1,2-diisotetradecanoylglycerol in the cytosol. isotetradecanoyl-phosphatidate cytidylyltransferase (EC 2.7.7.41), encoded by g_Roseburia_Cs_.CDS.125 and g_Roseburia_Cs_.CDS.125_mRNA.
- L-Serine + CDP-1,2-diisotetradecanoylglycerol -> CMP + 2 H+ + Diisotetradecanoylphosphatidylserine in the cytosol. isotetradecanoyl-CDPdiacylglycerol-serine O-phosphatidyltransferase (EC 2.7.8.8), encoded by g_Roseburia_Cs_.CDS.1988 and g_Roseburia_Cs_.CDS.1988_mRNA.
- 2 H+ + Diisotetradecanoylphosphatidylserine -> CO2 + Diisotetradecanoylphosphatidylethanolamine in the cytosol. isotetradecanoyl-phosphatidylserine decarboxylase (EC 4.1.1.65), encoded by g_Roseburia_Cs_.CDS.1989 and g_Roseburia_Cs_.CDS.1989_mRNA.
- Glycerol-3-phosphate + CDP-1,2-diisotetradecanoylglycerol <-> CMP + Diisotetradecanoylphosphatidylglycerophosphate in the cytosol. isotetradecanoyl-CDPdiacylglycerol:sn-glycerol-3-phosphate 3-phosphatidyltransferase (EC 2.7.8.5), encoded by g_Roseburia_Cs_.CDS.1958_mRNA and g_Roseburia_Cs_.CDS.1958.
- 24 CDPglycerol + Diglucosyl-1,2 diisoheptadecanoylglycerol <-> 24 CMP + 24 H+ + Isoheptadecanoyllipoteichoic acid (n=24), linked, unsubstituted in the cytosol. isoheptadecanoyl-lipoteichoic acid synthesis (n=24), linked, unsubstituted (EC 2.7.8.12), encoded by g_Roseburia_Cs_.CDS.1998_mRNA and g_Roseburia_Cs_.CDS.1998.
- Acetyl-CoA + Carboxybiotin-carboxyl-carrier protein -> Malonyl-CoA + Holo-[carboxylase] in the cytosol. Acetyl-CoA:carbon-dioxide ligase (ADP-forming) (EC 6.4.1.2), encoded by g_Roseburia_Cs_.CDS.1751.
- H2O + Brachiose -> 2 D-Glucose in the cytosol. Isomaltose 6-alpha-D-glucanohydrolase (EC 3.2.1.10), encoded by g_Roseburia_Cs_.CDS.2437_mRNA and g_Roseburia_Cs_.CDS.2437.
- H2O + alpha-Methyl-D-glucoside <-> D-Glucose + Methanol in the cytosol. beta-glucosidase (methyl-alpha-D-glucoside) (EC 3.2.1.21), encoded by g_Roseburia_Cs_.CDS.623_mRNA and g_Roseburia_Cs_.CDS.624_mRNA and g_Roseburia_Cs_.CDS.678_mRNA and g_Roseburia_Cs_.CDS.623 and g_Roseburia_Cs_.CDS.1160_mRNA and g_Roseburia_Cs_.CDS.624 and g_Roseburia_Cs_.CDS.678 and g_Roseburia_Cs_.CDS.1160.
- H2O + beta-Methylglucoside <-> D-Glucose + Methanol in the cytosol. beta-glucosidase (EC 3.2.1.21), encoded by g_Roseburia_Cs_.CDS.623_mRNA and g_Roseburia_Cs_.CDS.624_mRNA and g_Roseburia_Cs_.CDS.678_mRNA and g_Roseburia_Cs_.CDS.623 and g_Roseburia_Cs_.CDS.1160_mRNA and g_Roseburia_Cs_.CDS.624 and g_Roseburia_Cs_.CDS.678 and g_Roseburia_Cs_.CDS.1160.
- H2O + Ala-Leu -> L-Alanine + L-Leucine in the cytosol. aminopeptidase (EC 3.4.13.18), encoded by g_Roseburia_Cs_.CDS.1352_mRNA and g_Roseburia_Cs_.CDS.401 and g_Roseburia_Cs_.CDS.1352 and g_Roseburia_Cs_.CDS.401_mRNA.
- 24 CDPglycerol + Diglucosyl-1,2 diisotetradecanoylglycerol <-> 24 CMP + 24 H+ + Isotetradecanoyllipoteichoic acid (n=24), linked, unsubstituted in the cytosol. isotetradecanoyl-lipoteichoic acid synthesis (n=24), linked, unsubstituted (EC 2.7.8.12), encoded by g_Roseburia_Cs_.CDS.1998_mRNA and g_Roseburia_Cs_.CDS.1998.
- NADP + GDP-L-rhamnose <-> NADPH + H+ + GDP-4-oxo-L-rhamnose in the cytosol. dTDP-6-deoxy-L-mannose:NADP+ 4-oxidoreductase (EC 1.1.1.133), encoded by g_Roseburia_Cs_.CDS.1328_mRNA and g_Roseburia_Cs_.CDS.1328.
- CTP + 1,2-dianteisopentadecanoyl-sn-glycerol 3-phosphate -> PPi + H+ + CDP-1,2-dianteisopentadecanoylglycerol in the cytosol. anteisopentadecanoyl-phosphatidate cytidylyltransferase (EC 2.7.7.41), encoded by g_Roseburia_Cs_.CDS.125 and g_Roseburia_Cs_.CDS.125_mRNA.
- L-Serine + CDP-1,2-dianteisopentadecanoylglycerol -> CMP + 2 H+ + Dianteisopentadecanoylphosphatidylserine in the cytosol. anteisopentadecanoyl-CDPdiacylglycerol-serine O-phosphatidyltransferase (EC 2.7.8.8), encoded by g_Roseburia_Cs_.CDS.1988 and g_Roseburia_Cs_.CDS.1988_mRNA.
- 2 H+ + Dianteisopentadecanoylphosphatidylserine -> CO2 + Dianteisopentadecanoylphosphatidylethanolamine in the cytosol. anteisopentadecanoyl-phosphatidylserine decarboxylase (EC 4.1.1.65), encoded by g_Roseburia_Cs_.CDS.1989 and g_Roseburia_Cs_.CDS.1989_mRNA.
- Glycerol-3-phosphate + CDP-1,2-dianteisopentadecanoylglycerol <-> CMP + Dianteisopentadecanoylphosphatidylglycerophosphate in the cytosol. anteisopentadecanoyl-CDPdiacylglycerol:sn-glycerol-3-phosphate 3-phosphatidyltransferase (EC 2.7.8.5), encoded by g_Roseburia_Cs_.CDS.1958_mRNA and g_Roseburia_Cs_.CDS.1958.
- 5 H2O + Dextrin -> 6 D-Glucose in the cytosol. Maltodextrin glucosidase (dextrin), encoded by g_Roseburia_Cs_.CDS.2437_mRNA and g_Roseburia_Cs_.CDS.2437.
- CTP + 1,2-dianteisoheptadecanoyl-sn-glycerol 3-phosphate -> PPi + H+ + CDP-1,2-dianteisoheptadecanoylglycerol in the cytosol. anteisoheptadecanoyl-phosphatidate cytidylyltransferase (EC 2.7.7.41), encoded by g_Roseburia_Cs_.CDS.125 and g_Roseburia_Cs_.CDS.125_mRNA.
- L-Serine + CDP-1,2-dianteisoheptadecanoylglycerol -> CMP + 2 H+ + Dianteisoheptadecanoylphosphatidylserine in the cytosol. anteisoheptadecanoyl-CDPdiacylglycerol-serine O-phosphatidyltransferase (EC 2.7.8.8), encoded by g_Roseburia_Cs_.CDS.1988 and g_Roseburia_Cs_.CDS.1988_mRNA.
- 2 H+ + Dianteisoheptadecanoylphosphatidylserine -> CO2 + Dianteisoheptadecanoylphosphatidylethanolamine in the cytosol. anteisoheptadecanoyl-phosphatidylserine decarboxylase (EC 4.1.1.65), encoded by g_Roseburia_Cs_.CDS.1989 and g_Roseburia_Cs_.CDS.1989_mRNA.
- Glycerol-3-phosphate + CDP-1,2-dianteisoheptadecanoylglycerol <-> CMP + Dianteisoheptadecanoylphosphatidylglycerophosphate in the cytosol. anteisoheptadecanoyl-CDPdiacylglycerol:sn-glycerol-3-phosphate 3-phosphatidyltransferase (EC 2.7.8.5), encoded by g_Roseburia_Cs_.CDS.1958_mRNA and g_Roseburia_Cs_.CDS.1958.
- hexadecanoyl-acp + Malonyl-acyl-carrierprotein- -> CO2 + ACP + 3-Oxooctodecanoyl-ACP in the cytosol. 3-Oxooctodecanoyl-ACP:malonyl-[acyl-carrier-protein] C-acyltransferase (decarboxylating) (EC 2.3.1.0), encoded by g_Roseburia_Cs_.CDS.1445 and g_Roseburia_Cs_.CDS.1445_mRNA.
- NADPH + H+ + 3-Oxooctodecanoyl-ACP <-> NADP + 3-Hydroxyoctodecanoyl-ACP in the cytosol. 3-Hydroxyoctodecanoyl-ACP:NADP+ oxidoreductase (EC 1.1.1.0), encoded by g_Roseburia_Cs_.CDS.1446.
- 24 CDPglycerol + Diglucosyl-1,2 dianteisopentadecanoylglycerol <-> 24 CMP + 24 H+ + Anteisopentadecanoyllipoteichoic acid (n=24), linked, unsubstituted in the cytosol. anteisopentadecanoyl-lipoteichoic acid synthesis (n=24), linked, unsubstituted (EC 2.7.8.12), encoded by g_Roseburia_Cs_.CDS.1998_mRNA and g_Roseburia_Cs_.CDS.1998.
- 24 CDPglycerol + Diglucosyl-1,2 dianteisoheptadecanoylglycerol <-> 24 CMP + 24 H+ + Anteisoheptadecanoyllipoteichoic acid (n=24), linked, unsubstituted in the cytosol. anteisoheptadecanoyl-lipoteichoic acid synthesis (n=24), linked, unsubstituted (EC 2.7.8.12), encoded by g_Roseburia_Cs_.CDS.1998_mRNA and g_Roseburia_Cs_.CDS.1998.
- 0.516638 dATP + 0.516638 dGTP + 0.516638 dCTP + 0.516638 TTP -> DNA + 2.06655 PPi in the cytosol. DNA synthesis, encoded by g_Roseburia_Cs_.CDS.51 and g_Roseburia_Cs_.CDS.1464 and g_Roseburia_Cs_.CDS.1483 and g_Roseburia_Cs_.CDS.1294 and g_Roseburia_Cs_.CDS.943 and g_Roseburia_Cs_.CDS.2100 and g_Roseburia_Cs_.CDS.1482 and g_Roseburia_Cs_.CDS.53 and g_Roseburia_Cs_.CDS.1128 and g_Roseburia_Cs_.CDS.1294_mRNA and g_Roseburia_Cs_.CDS.896_mRNA and g_Roseburia_Cs_.CDS.1128_mRNA and g_Roseburia_Cs_.CDS.647 and g_Roseburia_Cs_.CDS.47_mRNA and g_Roseburia_Cs_.CDS.121_mRNA and g_Roseburia_Cs_.CDS.66 and g_Roseburia_Cs_.CDS.2100_mRNA and g_Roseburia_Cs_.CDS.121 and g_Roseburia_Cs_.CDS.66_mRNA and g_Roseburia_Cs_.CDS.896 and g_Roseburia_Cs_.CDS.2416_mRNA and g_Roseburia_Cs_.CDS.1285 and g_Roseburia_Cs_.CDS.1482_mRNA and g_Roseburia_Cs_.CDS.1285_mRNA and g_Roseburia_Cs_.CDS.47 and g_Roseburia_Cs_.CDS.1188_mRNA and g_Roseburia_Cs_.CDS.2774_mRNA and g_Roseburia_Cs_.CDS.647_mRNA and g_Roseburia_Cs_.CDS.2774 and g_Roseburia_Cs_.CDS.1018 and g_Roseburia_Cs_.CDS.157 and g_Roseburia_Cs_.CDS.1464_mRNA and g_Roseburia_Cs_.CDS.943_mRNA and g_Roseburia_Cs_.CDS.48 and g_Roseburia_Cs_.CDS.826 and g_Roseburia_Cs_.CDS.1188 and g_Roseburia_Cs_.CDS.826_mRNA and g_Roseburia_Cs_.CDS.53_mRNA and g_Roseburia_Cs_.CDS.157_mRNA and g_Roseburia_Cs_.CDS.1483_mRNA and g_Roseburia_Cs_.CDS.51_mRNA and g_Roseburia_Cs_.CDS.1018_mRNA and g_Roseburia_Cs_.CDS.2416 and g_Roseburia_Cs_.CDS.48_mRNA.
- 24 CDPglycerol + Diglucosyl-1,2 diisopentadecanoylglycerol <-> 24 CMP + 24 H+ + Isopentadecanoyllipoteichoic acid (n=24), linked, unsubstituted in the cytosol. isopentadecanoyl-lipoteichoic acid synthesis (n=24), linked, unsubstituted (EC 2.7.8.12), encoded by g_Roseburia_Cs_.CDS.1998_mRNA and g_Roseburia_Cs_.CDS.1998.
- CTP + 1,2-diisopentadecanoyl-sn-glycerol 3-phosphate -> PPi + H+ + CDP-1,2-diisopentadecanoylglycerol in the cytosol. isopentadecanoyl-phosphatidate cytidylyltransferase (EC 2.7.7.41), encoded by g_Roseburia_Cs_.CDS.125 and g_Roseburia_Cs_.CDS.125_mRNA.
- Glycerol-3-phosphate + CDP-1,2-diisopentadecanoylglycerol <-> CMP + Diisopentadecanoylphosphatidylglycerophosphate in the cytosol. isopentadecanoyl-CDPdiacylglycerol:sn-glycerol-3-phosphate 3-phosphatidyltransferase (EC 2.7.8.5), encoded by g_Roseburia_Cs_.CDS.1958_mRNA and g_Roseburia_Cs_.CDS.1958.
- L-Serine + CDP-1,2-diisopentadecanoylglycerol -> CMP + 2 H+ + Diisopentadecanoylphosphatidylserine in the cytosol. isopentadecanoyl-CDPdiacylglycerol-serine O-phosphatidyltransferase (EC 2.7.8.8), encoded by g_Roseburia_Cs_.CDS.1988 and g_Roseburia_Cs_.CDS.1988_mRNA.
- 2 H+ + Diisopentadecanoylphosphatidylserine -> CO2 + Diisopentadecanoylphosphatidylethanolamine in the cytosol. isopentadecanoyl-phosphatidylserine decarboxylase (EC 4.1.1.65), encoded by g_Roseburia_Cs_.CDS.1989 and g_Roseburia_Cs_.CDS.1989_mRNA.
- H2O + cellobiose 6-phoshate -> D-Glucose + D-glucose-6-phosphate in the cytosol. 6-phospho-beta-D-glucosyl-(1->4)-D-glucose 6-phosphoglucohydrolase (EC 3.2.1.86), encoded by g_Roseburia_Cs_.CDS.1526 and g_Roseburia_Cs_.CDS.1463 and g_Roseburia_Cs_.CDS.1462_mRNA and g_Roseburia_Cs_.CDS.1526_mRNA and g_Roseburia_Cs_.CDS.1462 and g_Roseburia_Cs_.CDS.1463_mRNA.
- 24 CDPglycerol + Diglucosyl-1,2 dimyristoylglycerol <-> 24 CMP + 24 H+ + Myristoyllipoteichoic acid (n=24), linked, unsubstituted in the cytosol. myristoyl-lipoteichoic acid synthesis (n=24), linked, unsubstituted (EC 2.7.8.12), encoded by g_Roseburia_Cs_.CDS.1998_mRNA and g_Roseburia_Cs_.CDS.1998.
- Phosphate + Glycogen <-> Glucose-1-phosphate + glycogen(n-1) in the cytosol. 1,4-alpha-glucan-branching enzyme, encoded by g_Roseburia_Cs_.CDS.119_mRNA and g_Roseburia_Cs_.CDS.557 and g_Roseburia_Cs_.CDS.557_mRNA and g_Roseburia_Cs_.CDS.119.
- 45 CDPglycerol + N-Acetyl-beta-D-mannosaminyl-1,4-N-acetyl-D- glucosaminyldiphosphoundecaprenol <-> 45 CMP + 45 H+ + Prenol-45n teichoic acid in the cytosol. CDP-glycerol:poly(glycerophosphate) glycerophosphotransferase (EC 2.7.8.12), encoded by g_Roseburia_Cs_.CDS.1998_mRNA and g_Roseburia_Cs_.CDS.1998 and g_Roseburia_Cs_.CDS.525_mRNA and g_Roseburia_Cs_.CDS.525.
- 45 ATP + 45 D-Alanine + Prenol-45n teichoic acid -> 45 PPi + 45 AMP + 90 H+ + Prenol-45n teichoic acid-alanine substituted in the cytosol. D-alanine-poly(phosphoribitol) ligase (EC 6.1.1.13), encoded by g_Roseburia_Cs_.CDS.917 and g_Roseburia_Cs_.CDS.916_mRNA and g_Roseburia_Cs_.CDS.917_mRNA and g_Roseburia_Cs_.CDS.916.
- 45 UDP-glucose + Prenol-45n teichoic acid -> 45 UDP + Prenol-45n teichoic acid-glucose substituted in the cytosol. Poly(glycerol-phosphate) alpha-glucosyltransferase (EC 2.4.1.52), no gene assigned.
- 0.524959 ATP + 0.647183 GTP + 0.398729 CTP + 0.430787 UTP -> mRNA + 2.00166 PPi in the cytosol. mRNA synthesis, encoded by g_Roseburia_Cs_.CDS.56_mRNA and g_Roseburia_Cs_.CDS.2037 and g_Roseburia_Cs_.CDS.195_mRNA and g_Roseburia_Cs_.CDS.1017_mRNA and g_Roseburia_Cs_.CDS.895_mRNA and g_Roseburia_Cs_.CDS.2036_mRNA and g_Roseburia_Cs_.CDS.56 and g_Roseburia_Cs_.CDS.1017 and g_Roseburia_Cs_.CDS.2036 and g_Roseburia_Cs_.CDS.895 and g_Roseburia_Cs_.CDS.1194 and g_Roseburia_Cs_.CDS.1194_mRNA and g_Roseburia_Cs_.CDS.2037_mRNA and g_Roseburia_Cs_.CDS.195 and g_Roseburia_Cs_.CDS.2193 and g_Roseburia_Cs_.CDS.2193_mRNA.
- 24 CDPglycerol + Diglucosyl-1,2 dipalmitoylglycerol <-> 24 CMP + 24 H+ + Palmitoyllipoteichoic acid (n=24), linked, unsubstituted in the cytosol. palmitoyl-lipoteichoic acid synthesis (n=24), linked, unsubstituted (EC 2.7.8.12), encoded by g_Roseburia_Cs_.CDS.1998_mRNA and g_Roseburia_Cs_.CDS.1998.
- H2O + Cystathionine -> NH3 + Pyruvate + Homocysteine in the cytosol. Cystathionine L-homocysteine-lyase (deaminating) (EC 4.4.1.8), encoded by g_Roseburia_Cs_.CDS.918_mRNA and g_Roseburia_Cs_.CDS.918 and g_Roseburia_Cs_.CDS.738 and g_Roseburia_Cs_.CDS.738_mRNA.
- Pyruvate + UTP -> UDP + Phosphoenolpyruvate + H+ in the cytosol. UTP:pyruvate 2-O-phosphotransferase (EC 2.7.1.40), encoded by g_Roseburia_Cs_.CDS.2329_mRNA and g_Roseburia_Cs_.CDS.2526 and g_Roseburia_Cs_.CDS.2329.
- Pyruvate + CTP -> Phosphoenolpyruvate + H+ + CDP in the cytosol. CTP:pyruvate 2-O-phosphotransferase (EC 2.7.1.40), encoded by g_Roseburia_Cs_.CDS.2329_mRNA and g_Roseburia_Cs_.CDS.2526 and g_Roseburia_Cs_.CDS.2329.
- CTP + 1,2-diisoheptadecanoyl-sn-glycerol 3-phosphate -> PPi + H+ + CDP-1,2-diisoheptadecanoylglycerol in the cytosol. isoheptadecanoyl-phosphatidate cytidylyltransferase (EC 2.7.7.41), encoded by g_Roseburia_Cs_.CDS.125 and g_Roseburia_Cs_.CDS.125_mRNA.
- L-Serine + CDP-1,2-diisoheptadecanoylglycerol -> CMP + 2 H+ + Diisoheptadecanoylphosphatidylserine in the cytosol. isoheptadecanoyl-CDPdiacylglycerol-serine O-phosphatidyltransferase (EC 2.7.8.8), encoded by g_Roseburia_Cs_.CDS.1988 and g_Roseburia_Cs_.CDS.1988_mRNA.
- 2 H+ + Diisoheptadecanoylphosphatidylserine -> CO2 + Diisoheptadecanoylphosphatidylethanolamine in the cytosol. isoheptadecanoyl-phosphatidylserine decarboxylase (EC 4.1.1.65), encoded by g_Roseburia_Cs_.CDS.1989 and g_Roseburia_Cs_.CDS.1989_mRNA.
- Glycerol-3-phosphate + CDP-1,2-diisoheptadecanoylglycerol <-> CMP + Diisoheptadecanoylphosphatidylglycerophosphate in the cytosol. isoheptadecanoyl-CDPdiacylglycerol:sn-glycerol-3-phosphate 3-phosphatidyltransferase (EC 2.7.8.5), encoded by g_Roseburia_Cs_.CDS.1958_mRNA and g_Roseburia_Cs_.CDS.1958.
- Isopentenyldiphosphate + trans,trans,cis-Geranylgeranyl diphosphate -> PPi + H+ + ditrans,dicis-Pentaprenyl diphosphate in the cytosol. trans,trans,cis-geranylgeranyl-diphosphate:isopentenyl-diphosphategeranylgeranylcistransferase (EC 2.5.1.31, 2.5.1.-), encoded by g_Roseburia_Cs_.CDS.2310 and g_Roseburia_Cs_.CDS.2310_mRNA and g_Roseburia_Cs_.CDS.126_mRNA and g_Roseburia_Cs_.CDS.126.
- Isopentenyldiphosphate + ditrans,dicis-Pentaprenyl diphosphate -> PPi + H+ + ditrans,tricis-Hexaprenyl diphosphate in the cytosol. ditrans,dicis-pentaprenyl-diphosphate:isopentenyl-diphosphatepentaprenylcistransferase (EC 2.5.1.31, 2.5.1.-), encoded by g_Roseburia_Cs_.CDS.2310 and g_Roseburia_Cs_.CDS.2310_mRNA and g_Roseburia_Cs_.CDS.126_mRNA and g_Roseburia_Cs_.CDS.126.
- Isopentenyldiphosphate + ditrans,tricis-Hexaprenyl diphosphate -> PPi + H+ + ditrans,tetracis-Heptaprenyl diphosphate in the cytosol. ditrans,tricis-hexaprenyl-diphosphate:isopentenyl-diphosphatehexaprenylcistransferase (EC 2.5.1.31, 2.5.1.-), encoded by g_Roseburia_Cs_.CDS.2310 and g_Roseburia_Cs_.CDS.2310_mRNA and g_Roseburia_Cs_.CDS.126_mRNA and g_Roseburia_Cs_.CDS.126.
- Isopentenyldiphosphate + ditrans,tetracis-Heptaprenyl diphosphate -> PPi + H+ + ditrans,pentacis-Octaprenyl diphosphate in the cytosol. ditrans,tetracis-heptaprenyl-diphosphate:isopentenyl-diphosphateheptaprenylcistransferase (EC 2.5.1.31, 2.5.1.-), encoded by g_Roseburia_Cs_.CDS.2310 and g_Roseburia_Cs_.CDS.2310_mRNA and g_Roseburia_Cs_.CDS.126_mRNA and g_Roseburia_Cs_.CDS.126.
- Isopentenyldiphosphate + ditrans,pentacis-Octaprenyl diphosphate -> PPi + H+ + ditrans,hexacis-Nonaprenyl diphosphate in the cytosol. ditrans,pentacis-octaprenyl-diphosphate:isopentenyl-diphosphateoctaprenylcistransferase (EC 2.5.1.31, 2.5.1.-), encoded by g_Roseburia_Cs_.CDS.2310 and g_Roseburia_Cs_.CDS.2310_mRNA and g_Roseburia_Cs_.CDS.126_mRNA and g_Roseburia_Cs_.CDS.126.
- Isopentenyldiphosphate + ditrans,hexacis-Nonaprenyl diphosphate -> PPi + H+ + all trans Decaprenyl diphosphate in the cytosol. ditrans,hexacis-nonaprenyl-diphosphate:isopentenyl-diphosphatenonaprenylcistransferase (EC 2.5.1.31, 2.5.1.-), encoded by g_Roseburia_Cs_.CDS.2310 and g_Roseburia_Cs_.CDS.2310_mRNA and g_Roseburia_Cs_.CDS.126_mRNA and g_Roseburia_Cs_.CDS.126.
- Isopentenyldiphosphate + all trans Decaprenyl diphosphate -> PPi + H+ + Bactoprenyl diphosphate in the cytosol. di-trans,poly-cis-decaprenyl-diphosphate:isopentenyl-diphosphate undecaprenylcistransferase (EC 2.5.1.31, 2.5.1.-), encoded by g_Roseburia_Cs_.CDS.2310 and g_Roseburia_Cs_.CDS.2310_mRNA and g_Roseburia_Cs_.CDS.126_mRNA and g_Roseburia_Cs_.CDS.126.
- H2O + 5-Hydroxyisourate -> CO2 + H+ + (R)-Allantoin in the cytosol. rxn04132, no gene assigned.
- H2O + 5-Hydroxyisourate -> CO2 + H+ + Allantoin in the cytosol. rxn04133, no gene assigned.
- NH3 + Glyoxalate -> H2O + Iminoglycine in the cytosol. RXN-13329, no gene assigned.
- Isopentenyldiphosphate + all-trans-Heptaprenyl diphosphate -> Farnesylfarnesylgeraniol + PPi + H+ in the cytosol. rxn12008 (EC 2.5.1.-), no gene assigned.
- 2 Phosphatidylglycerol dioctadecanoyl -> Glycerol + Stearoylcardiolipin (B. subtilis) in the cytosol. stearoyl-cardiolipin synthase, no gene assigned.
- 30 UDP-N-acetyl-D-galactosamine + H2O + 30 UDP-glucose -> 30 UDP + 30 H+ + 30 UMP + tcam in the cytosol. TECA4S, no gene assigned.
- ATP + H2CO3 + AIR -> ADP + Phosphate + H+ + 5'-Phosphoribosyl-4-carboxy-5-aminoimidazole in the cytosol. NCAIR synthetase and NCAIR mutase, no gene assigned.
- H2O + NH3 + Acetylphosphate + trdox -> Phosphate + Glycine + H+ + trdrd in the cytosol. acetyl-phosphate ammonia:thioredoxin disulfide oxidoreductase(glycine-forming) (EC 1.21.4.2), no gene assigned.
- 1,2-Diacyl-sn-glycerol dioctadecanoyl + UDP-glucose -> Monoglucosyl-1,2 distearoylglycerol + UDP in the cytosol. stearoyl-UDP-glucosyltransferase (monoglucosyl), no gene assigned.
- UDP-glucose + Monoglucosyl-1,2 distearoylglycerol -> UDP + Diglucosyl-1,2 distearoylglycerol in the cytosol. stearoyl-UDP-glucosyltransferase (diglucosyl), no gene assigned.
- 24 CDPglycerol + Diglucosyl-1,2 distearoylglycerol <-> 24 CMP + 24 H+ + Stearoyllipoteichoic acid (n=24), linked, unsubstituted in the cytosol. stearoyl-lipoteichoic acid synthesis (n=24), linked, unsubstituted (EC 2.7.8.12), encoded by g_Roseburia_Cs_.CDS.1998_mRNA and g_Roseburia_Cs_.CDS.1998.
- 24 UDP-N-acetylglucosamine + Stearoyllipoteichoic acid (n=24), linked, unsubstituted -> 24 UDP + Stearoyllipoteichoic acid (n=24), linked, N-acetyl-D-glucosamine in the cytosol. stearoyl-lipoteichoic acid synthesis (n=24), linked, N-acetylglucosamine substituted (EC 2.7.8.-), no gene assigned.
- 24 UDP-glucose + Stearoyllipoteichoic acid (n=24), linked, unsubstituted -> 24 UDP + Stearoyllipoteichoic acid (n=24), linked, glucose substituted in the cytosol. stearoyl-lipoteichoic acid synthesis (n=24), linked, glucose substituted (EC 2.4.1.52), no gene assigned.
- 24 ATP + 24 D-Alanine + Stearoyllipoteichoic acid (n=24), linked, unsubstituted -> 24 PPi + 24 AMP + 48 H+ + Stearoyllipoteichoic acid (n=24), linked, D-alanine substituted in the cytosol. stearoyl-lipoteichoic acid synthesis (n=24), unlinked, D-alanine substituted, no gene assigned.
- NADH + H+ + Hexadecenoyl-ACP -> NAD + Palmitoyl-ACP in the cytosol. Hexadecanoyl-[acyl-carrier protein]:malonyl-CoA  C-acyltransferase, no gene assigned.
- H2O + Methanamine + Acetylphosphate + trdox -> Phosphate + H+ + Sarcosine + trdrd in the cytosol. acetyl-phosphate methylamine:thioredoxin disulfide oxidoreductase(N-methylglycine-forming) (EC 1.21.4.3), no gene assigned.

Genes: g_Roseburia_Cs_.CDS.1998_mRNA, g_Roseburia_Cs_.CDS.1998, g_Roseburia_Cs_.CDS.1447, g_Roseburia_Cs_.CDS.1447_mRNA, g_Roseburia_Cs_.CDS.1988, g_Roseburia_Cs_.CDS.1988_mRNA, g_Roseburia_Cs_.CDS.452, g_Roseburia_Cs_.CDS.1958_mRNA, g_Roseburia_Cs_.CDS.1958, g_Roseburia_Cs_.CDS.125, g_Roseburia_Cs_.CDS.125_mRNA, g_Roseburia_Cs_.CDS.1352_mRNA, g_Roseburia_Cs_.CDS.401, g_Roseburia_Cs_.CDS.1352, g_Roseburia_Cs_.CDS.401_mRNA, g_Roseburia_Cs_.CDS.2329_mRNA, g_Roseburia_Cs_.CDS.2526, g_Roseburia_Cs_.CDS.2329, g_Roseburia_Cs_.CDS.2839, g_Roseburia_Cs_.CDS.2839_mRNA, g_Roseburia_Cs_.CDS.92, g_Roseburia_Cs_.CDS.92_mRNA, g_Roseburia_Cs_.CDS.1446, g_Roseburia_Cs_.CDS.2310, g_Roseburia_Cs_.CDS.2310_mRNA, g_Roseburia_Cs_.CDS.126_mRNA, g_Roseburia_Cs_.CDS.126, g_Roseburia_Cs_.CDS.1751, g_Roseburia_Cs_.CDS.1989, g_Roseburia_Cs_.CDS.1989_mRNA, g_Roseburia_Cs_.CDS.2437_mRNA, g_Roseburia_Cs_.CDS.2437, g_Roseburia_Cs_.CDS.527_mRNA, g_Roseburia_Cs_.CDS.2169, g_Roseburia_Cs_.CDS.2168, g_Roseburia_Cs_.CDS.527, g_Roseburia_Cs_.CDS.2168_mRNA, g_Roseburia_Cs_.CDS.948_mRNA, g_Roseburia_Cs_.CDS.2169_mRNA, g_Roseburia_Cs_.CDS.948, g_Roseburia_Cs_.CDS.1821, g_Roseburia_Cs_.CDS.744_mRNA, g_Roseburia_Cs_.CDS.2824, g_Roseburia_Cs_.CDS.394_mRNA, g_Roseburia_Cs_.CDS.394, g_Roseburia_Cs_.CDS.55, g_Roseburia_Cs_.CDS.398, g_Roseburia_Cs_.CDS.1371_mRNA, g_Roseburia_Cs_.CDS.398_mRNA, g_Roseburia_Cs_.CDS.1370_mRNA, g_Roseburia_Cs_.CDS.206_mRNA, g_Roseburia_Cs_.CDS.1714_mRNA, g_Roseburia_Cs_.CDS.2735, g_Roseburia_Cs_.CDS.539, g_Roseburia_Cs_.CDS.404, g_Roseburia_Cs_.CDS.1368_mRNA, g_Roseburia_Cs_.CDS.193, g_Roseburia_Cs_.CDS.2763, g_Roseburia_Cs_.CDS.1713_mRNA, g_Roseburia_Cs_.CDS.612, g_Roseburia_Cs_.CDS.421, g_Roseburia_Cs_.CDS.558, g_Roseburia_Cs_.CDS.1083, g_Roseburia_Cs_.CDS.132, g_Roseburia_Cs_.CDS.1609, g_Roseburia_Cs_.CDS.190_mRNA, g_Roseburia_Cs_.CDS.397_mRNA, g_Roseburia_Cs_.CDS.1089, g_Roseburia_Cs_.CDS.2628, g_Roseburia_Cs_.CDS.2095_mRNA, g_Roseburia_Cs_.CDS.393, g_Roseburia_Cs_.CDS.476, g_Roseburia_Cs_.CDS.1581, g_Roseburia_Cs_.CDS.944, g_Roseburia_Cs_.CDS.208_mRNA, g_Roseburia_Cs_.CDS.190, g_Roseburia_Cs_.CDS.819, g_Roseburia_Cs_.CDS.2601_mRNA, g_Roseburia_Cs_.CDS.395, g_Roseburia_Cs_.CDS.1713, g_Roseburia_Cs_.CDS.1280, g_Roseburia_Cs_.CDS.1281, g_Roseburia_Cs_.CDS.1714, g_Roseburia_Cs_.CDS.1083_mRNA, g_Roseburia_Cs_.CDS.1369_mRNA, g_Roseburia_Cs_.CDS.539_mRNA, g_Roseburia_Cs_.CDS.737_mRNA, g_Roseburia_Cs_.CDS.1581_mRNA, g_Roseburia_Cs_.CDS.395_mRNA, g_Roseburia_Cs_.CDS.1368, g_Roseburia_Cs_.CDS.2659_mRNA, g_Roseburia_Cs_.CDS.193_mRNA, g_Roseburia_Cs_.CDS.192_mRNA, g_Roseburia_Cs_.CDS.191, g_Roseburia_Cs_.CDS.191_mRNA, g_Roseburia_Cs_.CDS.1804_mRNA, g_Roseburia_Cs_.CDS.476_mRNA, g_Roseburia_Cs_.CDS.944_mRNA, g_Roseburia_Cs_.CDS.1089_mRNA, g_Roseburia_Cs_.CDS.612_mRNA, g_Roseburia_Cs_.CDS.585, g_Roseburia_Cs_.CDS.2385_mRNA, g_Roseburia_Cs_.CDS.1582_mRNA, g_Roseburia_Cs_.CDS.1370, g_Roseburia_Cs_.CDS.737, g_Roseburia_Cs_.CDS.133_mRNA, g_Roseburia_Cs_.CDS.760_mRNA, g_Roseburia_Cs_.CDS.192, g_Roseburia_Cs_.CDS.2601, g_Roseburia_Cs_.CDS.2658_mRNA, g_Roseburia_Cs_.CDS.1390, g_Roseburia_Cs_.CDS.1372, g_Roseburia_Cs_.CDS.132_mRNA, g_Roseburia_Cs_.CDS.1449, g_Roseburia_Cs_.CDS.1678, g_Roseburia_Cs_.CDS.1369, g_Roseburia_Cs_.CDS.2659, g_Roseburia_Cs_.CDS.187, g_Roseburia_Cs_.CDS.2658, g_Roseburia_Cs_.CDS.1390_mRNA, g_Roseburia_Cs_.CDS.2905, g_Roseburia_Cs_.CDS.1449_mRNA, g_Roseburia_Cs_.CDS.55_mRNA, g_Roseburia_Cs_.CDS.2762, g_Roseburia_Cs_.CDS.1803, g_Roseburia_Cs_.CDS.2905_mRNA, g_Roseburia_Cs_.CDS.760, g_Roseburia_Cs_.CDS.1372_mRNA, g_Roseburia_Cs_.CDS.585_mRNA, g_Roseburia_Cs_.CDS.208, g_Roseburia_Cs_.CDS.2385, g_Roseburia_Cs_.CDS.393_mRNA, g_Roseburia_Cs_.CDS.396, g_Roseburia_Cs_.CDS.558_mRNA, g_Roseburia_Cs_.CDS.1216_mRNA, g_Roseburia_Cs_.CDS.1216, g_Roseburia_Cs_.CDS.2407, g_Roseburia_Cs_.CDS.421_mRNA, g_Roseburia_Cs_.CDS.2407_mRNA, g_Roseburia_Cs_.CDS.133, g_Roseburia_Cs_.CDS.396_mRNA, g_Roseburia_Cs_.CDS.1609_mRNA, g_Roseburia_Cs_.CDS.1803_mRNA, g_Roseburia_Cs_.CDS.206, g_Roseburia_Cs_.CDS.1371, g_Roseburia_Cs_.CDS.1279, g_Roseburia_Cs_.CDS.1582, g_Roseburia_Cs_.CDS.2095, g_Roseburia_Cs_.CDS.1678_mRNA, g_Roseburia_Cs_.CDS.819_mRNA, g_Roseburia_Cs_.CDS.1804, g_Roseburia_Cs_.CDS.397, g_Roseburia_Cs_.CDS.2824_mRNA, g_Roseburia_Cs_.CDS.744, g_Roseburia_Cs_.CDS.1328_mRNA, g_Roseburia_Cs_.CDS.1328, g_Roseburia_Cs_.CDS.1445, g_Roseburia_Cs_.CDS.1445_mRNA, g_Roseburia_Cs_.CDS.51, g_Roseburia_Cs_.CDS.1464, g_Roseburia_Cs_.CDS.1483, g_Roseburia_Cs_.CDS.1294, g_Roseburia_Cs_.CDS.943, g_Roseburia_Cs_.CDS.2100, g_Roseburia_Cs_.CDS.1482, g_Roseburia_Cs_.CDS.53, g_Roseburia_Cs_.CDS.1128, g_Roseburia_Cs_.CDS.1294_mRNA, g_Roseburia_Cs_.CDS.896_mRNA, g_Roseburia_Cs_.CDS.1128_mRNA, g_Roseburia_Cs_.CDS.647, g_Roseburia_Cs_.CDS.47_mRNA, g_Roseburia_Cs_.CDS.121_mRNA, g_Roseburia_Cs_.CDS.66, g_Roseburia_Cs_.CDS.2100_mRNA, g_Roseburia_Cs_.CDS.121, g_Roseburia_Cs_.CDS.66_mRNA, g_Roseburia_Cs_.CDS.896, g_Roseburia_Cs_.CDS.2416_mRNA, g_Roseburia_Cs_.CDS.1285, g_Roseburia_Cs_.CDS.1482_mRNA, g_Roseburia_Cs_.CDS.1285_mRNA, g_Roseburia_Cs_.CDS.47, g_Roseburia_Cs_.CDS.1188_mRNA, g_Roseburia_Cs_.CDS.2774_mRNA, g_Roseburia_Cs_.CDS.647_mRNA, g_Roseburia_Cs_.CDS.2774, g_Roseburia_Cs_.CDS.1018, g_Roseburia_Cs_.CDS.157, g_Roseburia_Cs_.CDS.1464_mRNA, g_Roseburia_Cs_.CDS.943_mRNA, g_Roseburia_Cs_.CDS.48, g_Roseburia_Cs_.CDS.826, g_Roseburia_Cs_.CDS.1188, g_Roseburia_Cs_.CDS.826_mRNA, g_Roseburia_Cs_.CDS.53_mRNA, g_Roseburia_Cs_.CDS.157_mRNA, g_Roseburia_Cs_.CDS.1483_mRNA, g_Roseburia_Cs_.CDS.51_mRNA, g_Roseburia_Cs_.CDS.1018_mRNA, g_Roseburia_Cs_.CDS.2416, g_Roseburia_Cs_.CDS.48_mRNA, g_Roseburia_Cs_.CDS.623_mRNA, g_Roseburia_Cs_.CDS.624_mRNA, g_Roseburia_Cs_.CDS.678_mRNA, g_Roseburia_Cs_.CDS.623, g_Roseburia_Cs_.CDS.1160_mRNA, g_Roseburia_Cs_.CDS.624, g_Roseburia_Cs_.CDS.678, g_Roseburia_Cs_.CDS.1160, g_Roseburia_Cs_.CDS.917, g_Roseburia_Cs_.CDS.916_mRNA, g_Roseburia_Cs_.CDS.917_mRNA, g_Roseburia_Cs_.CDS.916, g_Roseburia_Cs_.CDS.1526, g_Roseburia_Cs_.CDS.1463, g_Roseburia_Cs_.CDS.1462_mRNA, g_Roseburia_Cs_.CDS.1526_mRNA, g_Roseburia_Cs_.CDS.1462, g_Roseburia_Cs_.CDS.1463_mRNA, g_Roseburia_Cs_.CDS.119_mRNA, g_Roseburia_Cs_.CDS.557, g_Roseburia_Cs_.CDS.557_mRNA, g_Roseburia_Cs_.CDS.119, g_Roseburia_Cs_.CDS.525_mRNA, g_Roseburia_Cs_.CDS.525, g_Roseburia_Cs_.CDS.56_mRNA, g_Roseburia_Cs_.CDS.2037, g_Roseburia_Cs_.CDS.195_mRNA, g_Roseburia_Cs_.CDS.1017_mRNA, g_Roseburia_Cs_.CDS.895_mRNA, g_Roseburia_Cs_.CDS.2036_mRNA, g_Roseburia_Cs_.CDS.56, g_Roseburia_Cs_.CDS.1017, g_Roseburia_Cs_.CDS.2036, g_Roseburia_Cs_.CDS.895, g_Roseburia_Cs_.CDS.1194, g_Roseburia_Cs_.CDS.1194_mRNA, g_Roseburia_Cs_.CDS.2037_mRNA, g_Roseburia_Cs_.CDS.195, g_Roseburia_Cs_.CDS.2193, g_Roseburia_Cs_.CDS.2193_mRNA, g_Roseburia_Cs_.CDS.918_mRNA, g_Roseburia_Cs_.CDS.918, g_Roseburia_Cs_.CDS.738, g_Roseburia_Cs_.CDS.738_mRNA